BA (cumbof/muODE): pentose phosphate pathway (non-oxidative branch)
Organism: an organism or community that the file does not name
14 reactions and 4 genes.

reaction | equation | compartment | EC | gene rule | PMID
rxn33862_c0: Ribulose Phosphate 3 Epimerase | L-ribulose-5-phosphate ⇌ L-Xylulose 5-phosphate | cytosol | 5.1.3.1 | AP009256_1_820 | -
rxn00777_c0: D-ribose-5-phosphate aldose-ketose-isomerase | ribose-5-phosphate ⇌ D-Ribulose5-phosphate | cytosol | 5.3.1.6 | AP009256_1_372 | -
rxn01116_c0: D-Ribulose-5-phosphate 3-epimerase | D-Ribulose5-phosphate ⇌ D-Xylulose5-phosphate | cytosol | 5.1.3.1 | AP009256_1_820 | -
rxn00785_c0: D-Fructose 6-phosphate:D-glyceraldehyde-3-phosphate glycolaldehyde transferase | D-fructose-6-phosphate + Glyceraldehyde3-phosphate ⇌ D-Erythrose4-phosphate + D-Xylulose5-phosphate | cytosol | 2.2.1.1 | AP009256_1_860 | -
rxn01200_c0: Sedoheptulose-7-phosphate:D-glyceraldehyde-3-phosphate glycolaldehyde transferase | Glyceraldehyde3-phosphate + Sedoheptulose7-phosphate ⇌ ribose-5-phosphate + D-Xylulose5-phosphate | cytosol | 2.2.1.1 | AP009256_1_860 | -
rxn04443_c0: sedoheptulose-7-phosphate:D-glyceraldehyde-3-phosphate glycolaldehydetransferase | ribose-5-phosphate + Aminofructose 6-phosphate ⇌ Sedoheptulose7-phosphate + Iminoerythrose 4-phosphate | cytosol | 2.2.1.1 | AP009256_1_860 | -
rxn01333_c0: sedoheptulose-7-phosphate:D-glyceraldehyde-3-phosphate glyceronetransferase | Glyceraldehyde3-phosphate + Sedoheptulose7-phosphate ⇌ D-fructose-6-phosphate + D-Erythrose4-phosphate | cytosol | 2.2.1.2 | AP009256_1_861 | -
rxn15271_c0: beta-D-Fructose 6-phosphate:D-glyceraldehyde-3-phosphate glycolaldehyde transferase | Glyceraldehyde3-phosphate + 6-O-phosphonato-beta-D-fructofuranose ⇌ D-Erythrose4-phosphate + D-Xylulose5-phosphate | cytosol | 2.2.1.1 | AP009256_1_860 | -
rxn04676_c0: D-xylulose-5-phosphate:thiamin diphosphate glycolaldehydetransferase | TPP + D-Xylulose5-phosphate ⇌ Glyceraldehyde3-phosphate + 2-(1,2-Dihydroxyethyl)-TPP | cytosol | 2.2.1.1 | AP009256_1_860 | -
rxn15228_c0: Sedoheptulose-7-phosphate:D-glyceraldehyde-3-phosphate glycolaldehyde transferase | Glyceraldehyde3-phosphate + Sedoheptulose7-phosphate ⇌ D-Xylulose5-phosphate + alpha-D-Ribose 5-phosphate | cytosol | 2.2.1.1 | AP009256_1_860 | -
rxn15114_c0: D-ribose-5-phosphate aldose-ketose-isomerase | alpha-D-Ribose 5-phosphate ⇌ D-Ribulose5-phosphate | cytosol | 5.3.1.6 | AP009256_1_372 | -
rxn15630_c0: sedoheptulose-7-phosphate:D-glyceraldehyde-3-phosphate glycolaldehydetransferase | Aminofructose 6-phosphate + alpha-D-Ribose 5-phosphate ⇌ Sedoheptulose7-phosphate + Iminoerythrose 4-phosphate | cytosol | 2.2.1.1 | AP009256_1_860 | -
rxn04678_c0: D-Sedoheptulose-7-phosphate:thiamin diphosphate glycolaldehydetransferase | TPP + Sedoheptulose7-phosphate ⇌ ribose-5-phosphate + 2-(1,2-Dihydroxyethyl)-TPP | cytosol | 2.2.1.1 | AP009256_1_860 | -
rxn15640_c0: D-Sedoheptulose-7-phosphate:thiamin diphosphate glycolaldehydetransferase | TPP + Sedoheptulose7-phosphate ⇌ 2-(1,2-Dihydroxyethyl)-TPP + alpha-D-Ribose 5-phosphate | cytosol | 2.2.1.1 | AP009256_1_860 | -

Genes: AP009256_1_372, AP009256_1_860, AP009256_1_820, AP009256_1_861